Propanoate metabolism in Lacticaseibacillus rhamnosus
Subsystem of Lactobacillus rhamnosus LOCK908 (Tjmoutinho/Lactobacillus), a genome-scale metabolic model of Lacticaseibacillus rhamnosus. It holds 8 reactions and 11 genes.
The model file names no subsystems; reactions are grouped by the subsystem or pathway that their identifiers have in BiGG, VMH, KEGG or MetaCyc, so a group may be only a fragment of its pathway.

1. (S)-2-Methyl-3-oxopropanoyl-CoA:pyruvate carboxyltransferase, EC 2.1.3.1
   Pyruvate + D-methylmalonyl-CoA <-> Oxaloacetate + Propionyl-CoA  (cytosol)
   Genes: 1318634_._3_._peg_._1480

2. Malonyl-CoA:pyruvate carboxytransferase, EC 2.1.3.1
   Pyruvate + Malonyl-CoA <-> Acetyl-CoA + Oxaloacetate  (cytosol)
   Genes: 1318634_._3_._peg_._1480

3. propanoyl-CoA:formate C-propanoyltransferase, EC 2.3.1.-, 2.3.1.54
   CoA + 2-Oxobutyrate <-> Formate + Propionyl-CoA  (cytosol)
   Genes: 1318634_._3_._peg_._1441

4. propanoyl-CoA:phosphate propanoyltransferase, EC 2.3.1.-, 2.3.1.222, 2.3.1.8
   Phosphate + Propionyl-CoA <-> CoA + Propionyl phosphate  (cytosol)
   Genes: 1318634_._3_._peg_._1000

5. ATP:propanoate phosphotransferase, EC 2.7.2.1, 2.7.2.15
   ATP + Propionate <-> ADP + Propionyl phosphate  (cytosol)
   Genes: 1318634_._3_._peg_._185 or 1318634_._3_._peg_._2197

6. 3-oxopropanoate:NADP+ oxidoreductase (CoA-malonylating), EC 1.2.1.-, 1.2.1.18, 1.2.1.75
   NADP + CoA + 3-Oxopropanoate <-> NADPH + H+ + Malonyl-CoA  (cytosol)
   Genes: 1318634_._3_._peg_._113

7. (S)-Methylmalonyl-CoA hydrolase, EC 3.1.2.17
   H2O + D-methylmalonyl-CoA <-> CoA + H+ + Methylmalonate  (cytosol)
   Genes: 1318634_._3_._peg_._1985

8. 2-Hydroxybutyrate:NAD+ oxidoreductase, EC 1.1.1.27
   NAD + 2-Hydroxybutyrate <-> NADH + H+ + 2-Oxobutyrate  (cytosol)
   Genes: 1318634_._3_._peg_._1336 or 1318634_._3_._peg_._2544 or 1318634_._3_._peg_._2616 or 1318634_._3_._peg_._594